ecoli_k12-draft (kshitijtandon/fisabio-gapseq-workshop): lipoate biosynthesis and incorporation II
Organism: an organism or community that the file does not name
3 reactions and 1 gene.

1. ATP:lipoate adenylyltransferase (rxn07584_c0), EC 6.3.1.20, 2.7.7.63
   ATP + Lipoate → PPi + Lipoyl-AMP  (cytosol)
   Genes: NP_418803.1

2. rxn07585 (rxn07585_c0), EC 6.3.1.20, 2.7.7.63
   Apoprotein + Lipoyl-AMP → 2 H+ + AMP + Protein N6-(lipoyl)lysine  (cytosol)
   Genes: NP_418803.1

3. ATP:lipoate adenylyltransferase (rxn15699_c0), EC 6.3.1.20, 2.7.7.63
   ATP + (R)-Lipoic acid → PPi + Lipoyl-AMP  (cytosol)
   Genes: NP_418803.1